A KEGG organism pathway
Organism: Vibrio sp. STUT-A11 (Prokaryotes > Bacteria > other Gammaproteobacteria > Vibrio)
Genes are placed on KEGG's reference pathway by orthology. The organism may not use every step.
Only part of this genome's gene assignments is listed here.

Reactions
sn-Glycerol 3-phosphate => 1-Acyl-sn-glycerol 3-phosphate. sn-Glycerol 3-phosphate + Acyl-CoA <=> 1-Acyl-sn-glycerol 3-phosphate + CoA (R00851, EC 2.3.1.15). Catalysed by glycerol-3-phosphate O-acyltransferase: plsB (VspSTUT11_00950).
Glycerol => sn-Glycerol 3-phosphate. ATP + Glycerol <=> ADP + sn-Glycerol 3-phosphate (R00847, EC 2.7.1.30). Catalysed by glycerol kinase: glpK (VspSTUT11_05890).
Acyl phosphate + sn-Glycerol 3-phosphate => 1-Acyl-sn-glycerol 3-phosphate. Acyl phosphate + sn-Glycerol 3-phosphate <=> 1-Acyl-sn-glycerol 3-phosphate + Orthophosphate (R12241, EC 2.3.1.275). Catalysed by acyl phosphate:glycerol-3-phosphate acyltransferase: plsY (VspSTUT11_25920).
Digalactosyl-diacylglycerol => 1,2-Diacyl-3-beta-D-galactosyl-sn-glycerol. Digalactosyl-diacylglycerol + H2O <=> 1,2-Diacyl-3-beta-D-galactosyl-sn-glycerol + D-Galactose (R04470, EC 3.2.1.22). Catalysed by alpha-galactosidase: VspSTUT11_45290.
D-Glyceraldehyde <=> D-Glycerate. D-Glyceraldehyde + NAD+ + H2O <=> D-Glycerate + NADH + H+ (R01752, EC 1.2.1.3). Catalysed by aldehyde dehydrogenase (NAD+): VspSTUT11_31980.
Acyl-[acyl-carrier protein] => Acyl phosphate. Acyl-[acyl-carrier protein] + Orthophosphate <=> Acyl phosphate + Acyl-carrier protein (R12240, EC 2.3.1.274). Catalysed by phosphate acyltransferase: plsX (VspSTUT11_09590).

The pathway described above: Glycerolipid metabolism - Vibrio sp. STUT-A11
KEGG pathway vib00561
Class: Metabolism > Lipid metabolism
